Nucleotide salvage pathway in Homo sapiens
Subsystem of Results_IEM_Recon3DStar (opencobra/COBRA.papers), a genome-scale metabolic model of Homo sapiens. It holds 3 reactions and 2 genes.

reaction | equation | compartment | EC | gene rule | PMID
_ADPT: Adenine Phosphoribosyltransferase | Adenine + 5-Phospho-alpha-D-ribose 1-diphosphate → AMP + Diphosphate | cytosol | - | APRT | -
_GUAPRT: Guanine Phosphoribosyltransferase | Guanine + 5-Phospho-alpha-D-ribose 1-diphosphate → Diphosphate + GMP | cytosol | - | HPRT1 | -
_HXPRT: Hypoxanthine Phosphoribosyltransferase (Hypoxanthine) | Hypoxanthine + 5-Phospho-alpha-D-ribose 1-diphosphate → Diphosphate + IMP | cytosol | - | HPRT1 | -